procyoni_gcf (tomstoten/bionetwork_project): genome-scale metabolic model of an organism or community that the file does not name
File procyoni_gcf.sbml in the GitHub repository tomstoten/bionetwork_project.

The model has 305 reactions, 303 metabolites and 0 genes. Metabolites by compartment: cytosol 251, extracellular 52.
The model file names no subsystems; reactions are grouped by the subsystem or pathway that their identifiers have in BiGG, VMH, KEGG or MetaCyc, so a group may be only a fragment of its pathway.

Subsystems (reactions, genes):
- Reactions with no subsystem: 122, 0
- Exchange and demand reactions: 53, 0
- Transport: 47, 0
- Purine metabolism: 6, 0
- Histidine metabolism: 5, 0
- Glycine, serine and threonine metabolism: 4, 0
- Arginine and proline metabolism: 4, 0
- Sulfur metabolism: 4, 0
- Chloroalkane and chloroalkene degradation: 4, 0
- lupanine biosynthesis: 2, 0
- Glycerolipid metabolism: 2, 0
- Riboflavin metabolism: 2, 0
- Pyrimidine metabolism: 2, 0
- pyoverdine I biosynthesis: 2, 0
- pyrimidine deoxyribonucleotides de novo biosynthesis II: 2, 0
- Nicotinate and nicotinamide metabolism: 2, 0
- Lysine degradation: 2, 0
- Cyanoamino acid metabolism: 2, 0
- Glycerophospholipid metabolism: 2, 0
- Vitamin B6 metabolism: 2, 0
- Carotenoid biosynthesis: 2, 0
- Alanine, aspartate and glutamate metabolism: 2, 0
- superpathway of fatty acid biosynthesis initiation (E. coli): 2, 0
- trichloroethene degradation: 2, 0
- 4-aminophenol degradation: 1, 0
- L-tyrosine degradation III: 1, 0
- nitrogen fixation II (flavodoxin): 1, 0
- Glutathione metabolism: 1, 0
- NAD/NADH phosphorylation and dephosphorylation: 1, 0
- superpathway of cytosolic glycolysis (plants), pyruvate dehydrogenase and TCA cycle: 1, 0
- Porphyrin and chlorophyll metabolism: 1, 0
- superpathway of histidine, purine, and pyrimidine biosynthesis: 1, 0
- Glycolysis / Gluconeogenesis: 1, 0
- nitrite-dependent anaerobic methane oxidation: 1, 0
- Biosynthesis of 12-, 14- and 16-membered macrolides: 1, 0
- superpathway of phospholipid biosynthesis I (bacteria): 1, 0
- Valine, leucine and isoleucine biosynthesis: 1, 0
- superpathway of indole-3-acetate conjugate biosynthesis: 1, 0
- L-phenylalanine degradation III: 1, 0
- pyridoxal 5'-phosphate biosynthesis II: 1, 0
- superpathway of phospholipid biosynthesis II (plants): 1, 0
- One carbon pool by folate: 1, 0
- suberin monomers biosynthesis: 1, 0
- indole-3-acetate inactivation II: 1, 0
- Inositol phosphate metabolism: 1, 0
- superpathway of purine nucleotides de novo biosynthesis II: 1, 0
- lovastatin biosynthesis: 1, 0
- Starch and sucrose metabolism: 1, 0
- 1,3-propanediol biosynthesis (engineered): 1, 0
- iron reduction and absorption: 1, 0

Biomass reaction Biomass Reaction: 0.4 Protein biosynthesis + 0.15 RNA transcription + 0.05 DNA replication + 0.05 Lipid + 0.2 Cofactor Pool + 20 H2O + 20 ATP => Biomass + 20 ADP + 20 Phosphate